A KEGG organism pathway
Organism: Mycobacterium kiyosense (Prokaryotes > Bacteria > Actinomycetota > Mycobacterium)
Projected from a reference pathway through KEGG orthologs, so not all of it need apply to this organism.
Only part of this genome's gene assignments is listed here. (part 1 of 8)

[Reaction sequence 1]
Step 1: Acetyl-[acyl-carrier protein] + Malonyl-[acyl-carrier protein] <=> Acetoacetyl-[acp]. Acetyl-[acyl-carrier protein] + Malonyl-[acyl-carrier protein] <=> Acetoacetyl-[acp] + CO2 + Acyl-carrier protein (R04355, EC 2.3.1.-). Catalysed by fatty acid synthase, bacteria type: IWGMT90018_41140.
Step 2: Acetoacetyl-[acp] <=> (3R)-3-Hydroxybutanoyl-[acyl-carrier protein]. (3R)-3-Hydroxybutanoyl-[acyl-carrier protein] + NADP+ <=> Acetoacetyl-[acp] + NADPH + H+ (R04533, EC 1.1.1.100, 2.3.1.-). Catalysed by 3-oxoacyl-[acyl-carrier protein] reductase: fabG4 (IWGMT90018_05210), IWGMT90018_13720, IWGMT90018_27430, IWGMT90018_31920, fabG2 (IWGMT90018_42230), IWGMT90018_54620, IWGMT90018_57360; fatty acid synthase, bacteria type: IWGMT90018_41140.
Step 3: (3R)-3-Hydroxybutanoyl-[acyl-carrier protein] <=> But-2-enoyl-[acyl-carrier protein]. (3R)-3-Hydroxybutanoyl-[acyl-carrier protein] <=> But-2-enoyl-[acyl-carrier protein] + H2O (R04428, EC 2.3.1.-). Catalysed by fatty acid synthase, bacteria type: IWGMT90018_41140.
Step 4: But-2-enoyl-[acyl-carrier protein] <=> Butyryl-[acp]. Butyryl-[acp] + NAD+ <=> But-2-enoyl-[acyl-carrier protein] + NADH + H+ (R04429, EC 1.3.1.9, 2.3.1.-). Catalysed by enoyl-[acyl-carrier protein] reductase II: IWGMT90018_29000, fabK (IWGMT90018_44870); fatty acid synthase, bacteria type: IWGMT90018_41140.
Step 5: Butyryl-[acp] + Malonyl-[acyl-carrier protein] <=> 3-Oxohexanoyl-[acp]. Butyryl-[acp] + Malonyl-[acyl-carrier protein] <=> 3-Oxohexanoyl-[acp] + CO2 + Acyl-carrier protein (R04952, EC 2.3.1.-). Catalysed by fatty acid synthase, bacteria type: IWGMT90018_41140.
Step 6: 3-Oxohexanoyl-[acp] <=> (3R)-3-Hydroxyhexanoyl-[acyl-carrier protein]. (3R)-3-Hydroxyhexanoyl-[acyl-carrier protein] + NADP+ <=> 3-Oxohexanoyl-[acp] + NADPH + H+ (R04953, EC 1.1.1.100, 2.3.1.-). Catalysed by 3-oxoacyl-[acyl-carrier protein] reductase: fabG4, IWGMT90018_13720, IWGMT90018_27430, IWGMT90018_31920, fabG2, IWGMT90018_54620, IWGMT90018_57360; fatty acid synthase, bacteria type: IWGMT90018_41140.
Step 7: (3R)-3-Hydroxyhexanoyl-[acyl-carrier protein] <=> trans-Hex-2-enoyl-[acp]. (3R)-3-Hydroxyhexanoyl-[acyl-carrier protein] <=> trans-Hex-2-enoyl-[acp] + H2O (R04954, EC 2.3.1.-). Catalysed by fatty acid synthase, bacteria type: IWGMT90018_41140.
Step 8: trans-Hex-2-enoyl-[acp] <=> Hexanoyl-[acp]. Hexanoyl-[acp] + NAD+ <=> trans-Hex-2-enoyl-[acp] + NADH + H+ (R04955, EC 1.3.1.9, 2.3.1.-). Catalysed by enoyl-[acyl-carrier protein] reductase II: IWGMT90018_29000, fabK; fatty acid synthase, bacteria type: IWGMT90018_41140.
Step 9: Hexanoyl-[acp] + Malonyl-[acyl-carrier protein] <=> 3-Oxooctanoyl-[acp]. Hexanoyl-[acp] + Malonyl-[acyl-carrier protein] <=> 3-Oxooctanoyl-[acp] + CO2 + Acyl-carrier protein (R04957, EC 2.3.1.-). Catalysed by fatty acid synthase, bacteria type: IWGMT90018_41140.
Step 10: 3-Oxooctanoyl-[acp] <=> (3R)-3-Hydroxyoctanoyl-[acyl-carrier protein]. (3R)-3-Hydroxyoctanoyl-[acyl-carrier protein] + NADP+ <=> 3-Oxooctanoyl-[acp] + NADPH + H+ (R04536, EC 1.1.1.100, 2.3.1.-). Catalysed by 3-oxoacyl-[acyl-carrier protein] reductase: fabG4, IWGMT90018_13720, IWGMT90018_27430, IWGMT90018_31920, fabG2, IWGMT90018_54620, IWGMT90018_57360; fatty acid synthase, bacteria type: IWGMT90018_41140.
Step 11: (3R)-3-Hydroxyoctanoyl-[acyl-carrier protein] <=> trans-Oct-2-enoyl-[acp]. (3R)-3-Hydroxyoctanoyl-[acyl-carrier protein] <=> trans-Oct-2-enoyl-[acp] + H2O (R04537, EC 2.3.1.-). Catalysed by fatty acid synthase, bacteria type: IWGMT90018_41140.
Step 12: trans-Oct-2-enoyl-[acp] <=> Octanoyl-[acp]. Octanoyl-[acp] + NAD+ <=> trans-Oct-2-enoyl-[acp] + NADH + H+ (R04958, EC 1.3.1.9, 2.3.1.-). Catalysed by enoyl-[acyl-carrier protein] reductase II: IWGMT90018_29000, fabK; fatty acid synthase, bacteria type: IWGMT90018_41140.
Step 13: Octanoyl-[acp] + Malonyl-[acyl-carrier protein] <=> 3-Oxodecanoyl-[acp]. Octanoyl-[acp] + Malonyl-[acyl-carrier protein] <=> 3-Oxodecanoyl-[acp] + CO2 + Acyl-carrier protein (R04960, EC 2.3.1.-). Catalysed by fatty acid synthase, bacteria type: IWGMT90018_41140.
Step 14: 3-Oxodecanoyl-[acp] <=> (3R)-3-Hydroxydecanoyl-[acyl-carrier protein]. (3R)-3-Hydroxydecanoyl-[acyl-carrier protein] + NADP+ <=> 3-Oxodecanoyl-[acp] + NADPH (R04534, EC 1.1.1.100, 2.3.1.-). Catalysed by 3-oxoacyl-[acyl-carrier protein] reductase: fabG4, IWGMT90018_13720, IWGMT90018_27430, IWGMT90018_31920, fabG2, IWGMT90018_54620, IWGMT90018_57360; fatty acid synthase, bacteria type: IWGMT90018_41140.
Step 15: (3R)-3-Hydroxydecanoyl-[acyl-carrier protein] <=> trans-Dec-2-enoyl-[acp]. (3R)-3-Hydroxydecanoyl-[acyl-carrier protein] <=> trans-Dec-2-enoyl-[acp] + H2O (R04535, EC 2.3.1.-). Catalysed by fatty acid synthase, bacteria type: IWGMT90018_41140.
Step 16: trans-Dec-2-enoyl-[acp] <=> Decanoyl-[acp]. Decanoyl-[acp] + NAD+ <=> trans-Dec-2-enoyl-[acp] + NADH + H+ (R04961, EC 1.3.1.9, 2.3.1.-). Catalysed by enoyl-[acyl-carrier protein] reductase II: IWGMT90018_29000, fabK; fatty acid synthase, bacteria type: IWGMT90018_41140.
Step 17: Decanoyl-[acp] + Malonyl-[acyl-carrier protein] <=> 3-Oxododecanoyl-[acp]. Decanoyl-[acp] + Malonyl-[acyl-carrier protein] <=> 3-Oxododecanoyl-[acp] + CO2 + Acyl-carrier protein (R04963, EC 2.3.1.-). Catalysed by fatty acid synthase, bacteria type: IWGMT90018_41140.
Step 18: 3-Oxododecanoyl-[acp] <=> (3R)-3-Hydroxydodecanoyl-[acyl-carrier protein]. (3R)-3-Hydroxydodecanoyl-[acyl-carrier protein] + NADP+ <=> 3-Oxododecanoyl-[acp] + NADPH + H+ (R04964, EC 1.1.1.100, 2.3.1.-). Catalysed by 3-oxoacyl-[acyl-carrier protein] reductase: fabG4, IWGMT90018_13720, IWGMT90018_27430, IWGMT90018_31920, fabG2, IWGMT90018_54620, IWGMT90018_57360; fatty acid synthase, bacteria type: IWGMT90018_41140.
Step 19: (3R)-3-Hydroxydodecanoyl-[acyl-carrier protein] <=> trans-Dodec-2-enoyl-[acp]. (3R)-3-Hydroxydodecanoyl-[acyl-carrier protein] <=> trans-Dodec-2-enoyl-[acp] + H2O (R04965, EC 2.3.1.-). Catalysed by fatty acid synthase, bacteria type: IWGMT90018_41140.
Step 20: trans-Dodec-2-enoyl-[acp] <=> Dodecanoyl-[acyl-carrier protein]. Dodecanoyl-[acyl-carrier protein] + NAD+ <=> trans-Dodec-2-enoyl-[acp] + NADH + H+ (R04724, EC 1.3.1.9, 2.3.1.-). Catalysed by enoyl-[acyl-carrier protein] reductase II: IWGMT90018_29000, fabK; fatty acid synthase, bacteria type: IWGMT90018_41140.
Step 21: Dodecanoyl-[acyl-carrier protein] + Malonyl-[acyl-carrier protein] <=> 3-Oxotetradecanoyl-[acp]. Dodecanoyl-[acyl-carrier protein] + Malonyl-[acyl-carrier protein] <=> 3-Oxotetradecanoyl-[acp] + CO2 + Acyl-carrier protein (R04726, EC 2.3.1.-). Catalysed by fatty acid synthase, bacteria type: IWGMT90018_41140.
Step 22: 3-Oxotetradecanoyl-[acp] <=> (3R)-3-Hydroxytetradecanoyl-[acyl-carrier protein]. (3R)-3-Hydroxytetradecanoyl-[acyl-carrier protein] + NADP+ <=> 3-Oxotetradecanoyl-[acp] + NADPH + H+ (R04566, EC 1.1.1.100, 2.3.1.-). Catalysed by 3-oxoacyl-[acyl-carrier protein] reductase: fabG4, IWGMT90018_13720, IWGMT90018_27430, IWGMT90018_31920, fabG2, IWGMT90018_54620, IWGMT90018_57360; fatty acid synthase, bacteria type: IWGMT90018_41140.
Step 23: (3R)-3-Hydroxytetradecanoyl-[acyl-carrier protein] <=> trans-Tetradec-2-enoyl-[acp]. (3R)-3-Hydroxytetradecanoyl-[acyl-carrier protein] <=> trans-Tetradec-2-enoyl-[acp] + H2O (R04568, EC 2.3.1.-). Catalysed by fatty acid synthase, bacteria type: IWGMT90018_41140.
Step 24: trans-Tetradec-2-enoyl-[acp] <=> Tetradecanoyl-[acp]. Tetradecanoyl-[acp] + NAD+ <=> trans-Tetradec-2-enoyl-[acp] + NADH + H+ (R04966, EC 1.3.1.9, 2.3.1.-). Catalysed by enoyl-[acyl-carrier protein] reductase II: IWGMT90018_29000, fabK; fatty acid synthase, bacteria type: IWGMT90018_41140.
Step 25: Tetradecanoyl-[acp] + Malonyl-[acyl-carrier protein] <=> 3-Oxohexadecanoyl-[acp]. Tetradecanoyl-[acp] + Malonyl-[acyl-carrier protein] <=> 3-Oxohexadecanoyl-[acp] + CO2 + Acyl-carrier protein (R04968, EC 2.3.1.-). Catalysed by fatty acid synthase, bacteria type: IWGMT90018_41140.
Step 26: 3-Oxohexadecanoyl-[acp] <=> (3R)-3-Hydroxypalmitoyl-[acyl-carrier protein]. (3R)-3-Hydroxypalmitoyl-[acyl-carrier protein] + NADP+ <=> 3-Oxohexadecanoyl-[acp] + NADPH + H+ (R04543, EC 1.1.1.100, 2.3.1.-). Catalysed by 3-oxoacyl-[acyl-carrier protein] reductase: fabG4, IWGMT90018_13720, IWGMT90018_27430, IWGMT90018_31920, fabG2, IWGMT90018_54620, IWGMT90018_57360; fatty acid synthase, bacteria type: IWGMT90018_41140.
Step 27: (3R)-3-Hydroxypalmitoyl-[acyl-carrier protein] <=> trans-Hexadec-2-enoyl-[acp]. (3R)-3-Hydroxypalmitoyl-[acyl-carrier protein] <=> trans-Hexadec-2-enoyl-[acp] + H2O (R04544, EC 2.3.1.-). Catalysed by fatty acid synthase, bacteria type: IWGMT90018_41140.
Step 28: trans-Hexadec-2-enoyl-[acp] <=> Hexadecanoyl-[acp]. Hexadecanoyl-[acp] + NAD+ <=> trans-Hexadec-2-enoyl-[acp] + NADH + H+ (R04969, EC 1.3.1.9, 2.3.1.-). Catalysed by enoyl-[acyl-carrier protein] reductase II: IWGMT90018_29000, fabK; fatty acid synthase, bacteria type: IWGMT90018_41140.

[Reaction sequence 2 (genes listed for only part of it)]
Step 1: Palmitoyl-CoA <=> trans-Hexadec-2-enoyl-CoA. Palmitoyl-CoA + FAD <=> trans-Hexadec-2-enoyl-CoA + FADH2 (R01279, EC 1.3.3.6, 1.3.8.7, 1.3.8.8). Catalysed by acyl-CoA oxidase: IWGMT90018_21810; acyl-CoA dehydrogenase: IWGMT90018_00340, IWGMT90018_01980, acd_1 (IWGMT90018_02210), fadE1 (IWGMT90018_03390), fadE2 (IWGMT90018_03810), fadE4 (IWGMT90018_05040), IWGMT90018_15260, fadE23 (IWGMT90018_15390), IWGMT90018_22770, IWGMT90018_30840, IWGMT90018_44760, acd_3 (IWGMT90018_46450), IWGMT90018_47480, fadE13 (IWGMT90018_52230), IWGMT90018_54320, IWGMT90018_54490, IWGMT90018_60880; long-chain-acyl-CoA dehydrogenase: fadE20 (IWGMT90018_38410).
Step 2: trans-Hexadec-2-enoyl-CoA <=> (S)-3-Hydroxyhexadecanoyl-CoA. (S)-3-Hydroxyhexadecanoyl-CoA <=> trans-Hexadec-2-enoyl-CoA + H2O (R04738, EC 4.2.1.17). Catalysed by enoyl-CoA hydratase: echA17 (IWGMT90018_17810), echA12 (IWGMT90018_34990), IWGMT90018_47620, echA8 (IWGMT90018_50640); 3-hydroxyacyl-CoA dehydrogenase / enoyl-CoA hydratase / 3-hydroxybutyryl-CoA epimerase: fadB (IWGMT90018_53630).
Step 3: (S)-3-Hydroxyhexadecanoyl-CoA <=> 3-Oxopalmitoyl-CoA. (S)-3-Hydroxyhexadecanoyl-CoA + NAD+ <=> 3-Oxopalmitoyl-CoA + NADH + H+ (R04737, EC 1.1.1.35). Catalysed by 3-hydroxyacyl-CoA dehydrogenase / enoyl-CoA hydratase / 3-hydroxybutyryl-CoA epimerase: fadB.
Step 4: 3-Oxopalmitoyl-CoA <=> Tetradecanoyl-CoA + Acetyl-CoA. Tetradecanoyl-CoA + Acetyl-CoA <=> CoA + 3-Oxopalmitoyl-CoA (R03991, EC 2.3.1.16). Catalysed by acetyl-CoA acyltransferase: ltp1_1 (IWGMT90018_01770), ltp1_2 (IWGMT90018_39160), IWGMT90018_46430, IWGMT90018_49380, IWGMT90018_54480, IWGMT90018_62320.
Step 5: Tetradecanoyl-CoA <=> trans-Tetradec-2-enoyl-CoA. Tetradecanoyl-CoA + FAD <=> trans-Tetradec-2-enoyl-CoA + FADH2 (R03990, EC 1.3.3.6, 1.3.8.7, 1.3.8.8). Catalysed by acyl-CoA oxidase: IWGMT90018_21810; acyl-CoA dehydrogenase: IWGMT90018_00340, IWGMT90018_01980, acd_1, fadE1, fadE2, fadE4, IWGMT90018_15260, fadE23, IWGMT90018_22770, IWGMT90018_30840, IWGMT90018_44760, acd_3, IWGMT90018_47480, fadE13, IWGMT90018_54320, IWGMT90018_54490, IWGMT90018_60880; long-chain-acyl-CoA dehydrogenase: fadE20.
Step 6: trans-Tetradec-2-enoyl-CoA <=> (S)-3-Hydroxytetradecanoyl-CoA. (S)-3-Hydroxytetradecanoyl-CoA <=> trans-Tetradec-2-enoyl-CoA + H2O (R04740, EC 4.2.1.17). Catalysed by enoyl-CoA hydratase: echA17, echA12, IWGMT90018_47620, echA8; 3-hydroxyacyl-CoA dehydrogenase / enoyl-CoA hydratase / 3-hydroxybutyryl-CoA epimerase: fadB.
Step 7: (S)-3-Hydroxytetradecanoyl-CoA <=> 3-Oxotetradecanoyl-CoA. (S)-3-Hydroxytetradecanoyl-CoA + NAD+ <=> 3-Oxotetradecanoyl-CoA + NADH (R04739, EC 1.1.1.35). Catalysed by 3-hydroxyacyl-CoA dehydrogenase / enoyl-CoA hydratase / 3-hydroxybutyryl-CoA epimerase: fadB.
Step 8: 3-Oxotetradecanoyl-CoA <=> Lauroyl-CoA + Acetyl-CoA. Lauroyl-CoA + Acetyl-CoA <=> CoA + 3-Oxotetradecanoyl-CoA (R03858, EC 2.3.1.16). Catalysed by acetyl-CoA acyltransferase: ltp1_1, ltp1_2, IWGMT90018_46430, IWGMT90018_49380, IWGMT90018_54480, IWGMT90018_62320.
Step 9: Lauroyl-CoA <=> 2-trans-Dodecenoyl-CoA. Lauroyl-CoA + FAD <=> 2-trans-Dodecenoyl-CoA + FADH2 (R03857, EC 1.3.3.6, 1.3.8.7, 1.3.8.8). Catalysed by acyl-CoA oxidase: IWGMT90018_21810; acyl-CoA dehydrogenase: IWGMT90018_00340, IWGMT90018_01980, acd_1, fadE1, fadE2, fadE4, IWGMT90018_15260, fadE23, IWGMT90018_22770, IWGMT90018_30840, IWGMT90018_44760, acd_3, IWGMT90018_47480, fadE13, IWGMT90018_54320, IWGMT90018_54490, IWGMT90018_60880; long-chain-acyl-CoA dehydrogenase: fadE20.
Step 10: 2-trans-Dodecenoyl-CoA <=> (S)-3-Hydroxydodecanoyl-CoA. (S)-3-Hydroxydodecanoyl-CoA <=> 2-trans-Dodecenoyl-CoA + H2O (R04170, EC 4.2.1.17). Catalysed by enoyl-CoA hydratase: echA17, echA12, IWGMT90018_47620, echA8; 3-hydroxyacyl-CoA dehydrogenase / enoyl-CoA hydratase / 3-hydroxybutyryl-CoA epimerase: fadB.
Step 11: (S)-3-Hydroxydodecanoyl-CoA <=> 3-Oxododecanoyl-CoA. (S)-3-Hydroxydodecanoyl-CoA + NAD+ <=> 3-Oxododecanoyl-CoA + NADH + H+ (R04741, EC 1.1.1.35). Catalysed by 3-hydroxyacyl-CoA dehydrogenase / enoyl-CoA hydratase / 3-hydroxybutyryl-CoA epimerase: fadB.
Step 12: 3-Oxododecanoyl-CoA <=> Decanoyl-CoA + Acetyl-CoA. Decanoyl-CoA + Acetyl-CoA <=> CoA + 3-Oxododecanoyl-CoA (R04742, EC 2.3.1.16). Catalysed by acetyl-CoA acyltransferase: ltp1_1, ltp1_2, IWGMT90018_46430, IWGMT90018_49380, IWGMT90018_54480, IWGMT90018_62320.
Step 13: Decanoyl-CoA <=> trans-Dec-2-enoyl-CoA. Decanoyl-CoA + FAD <=> trans-Dec-2-enoyl-CoA + FADH2 (R04754, EC 1.3.3.6, 1.3.8.7, 1.3.8.8). Catalysed by acyl-CoA oxidase: IWGMT90018_21810; acyl-CoA dehydrogenase: IWGMT90018_00340, IWGMT90018_01980, acd_1, fadE1, fadE2, fadE4, IWGMT90018_15260, fadE23, IWGMT90018_22770, IWGMT90018_30840, IWGMT90018_44760, acd_3, IWGMT90018_47480, fadE13, IWGMT90018_54320, IWGMT90018_54490, IWGMT90018_60880; long-chain-acyl-CoA dehydrogenase: fadE20.
Step 14: trans-Dec-2-enoyl-CoA <=> (S)-Hydroxydecanoyl-CoA. (S)-Hydroxydecanoyl-CoA <=> trans-Dec-2-enoyl-CoA + H2O (R04744, EC 4.2.1.17). Catalysed by enoyl-CoA hydratase: echA17, echA12, IWGMT90018_47620, echA8; 3-hydroxyacyl-CoA dehydrogenase / enoyl-CoA hydratase / 3-hydroxybutyryl-CoA epimerase: fadB.
Step 15: (S)-Hydroxydecanoyl-CoA <=> 3-Oxodecanoyl-CoA. Reaction R04743.
Step 16: 3-Oxodecanoyl-CoA <=> Octanoyl-CoA + Acetyl-CoA. Octanoyl-CoA + Acetyl-CoA <=> CoA + 3-Oxodecanoyl-CoA (R03778, EC 2.3.1.16). Catalysed by acetyl-CoA acyltransferase: ltp1_1, ltp1_2, IWGMT90018_46430, IWGMT90018_49380, IWGMT90018_54480, IWGMT90018_62320.
Step 17: Octanoyl-CoA <=> trans-Oct-2-enoyl-CoA. Octanoyl-CoA + FAD <=> trans-Oct-2-enoyl-CoA + FADH2 (R03777, EC 1.3.3.6, 1.3.8.7, 1.3.8.8). Catalysed by acyl-CoA oxidase: IWGMT90018_21810; acyl-CoA dehydrogenase: IWGMT90018_00340, IWGMT90018_01980, acd_1, fadE1, fadE2, fadE4, IWGMT90018_15260, fadE23, IWGMT90018_22770, IWGMT90018_30840, IWGMT90018_44760, acd_3, IWGMT90018_47480, fadE13, IWGMT90018_54320, IWGMT90018_54490, IWGMT90018_60880; long-chain-acyl-CoA dehydrogenase: fadE20.
Step 18: trans-Oct-2-enoyl-CoA <=> (S)-3-Hydroxyoctanoyl-CoA. (S)-3-Hydroxyoctanoyl-CoA <=> trans-Oct-2-enoyl-CoA + H2O (R04746, EC 4.2.1.17). Catalysed by enoyl-CoA hydratase: echA17, echA12, IWGMT90018_47620, echA8; 3-hydroxyacyl-CoA dehydrogenase / enoyl-CoA hydratase / 3-hydroxybutyryl-CoA epimerase: fadB.
Step 19: (S)-3-Hydroxyoctanoyl-CoA <=> 3-Oxooctanoyl-CoA. (S)-3-Hydroxyoctanoyl-CoA + NAD+ <=> 3-Oxooctanoyl-CoA + NADH + H+ (R04745, EC 1.1.1.35). Catalysed by 3-hydroxyacyl-CoA dehydrogenase / enoyl-CoA hydratase / 3-hydroxybutyryl-CoA epimerase: fadB.
Step 20: 3-Oxooctanoyl-CoA <=> Hexanoyl-CoA + Acetyl-CoA. Hexanoyl-CoA + Acetyl-CoA <=> CoA + 3-Oxooctanoyl-CoA (R04747, EC 2.3.1.16). Catalysed by acetyl-CoA acyltransferase: ltp1_1, ltp1_2, IWGMT90018_46430, IWGMT90018_49380, IWGMT90018_54480, IWGMT90018_62320.
Step 21: Hexanoyl-CoA <=> trans-Hex-2-enoyl-CoA. Hexanoyl-CoA + FAD <=> trans-Hex-2-enoyl-CoA + FADH2 (R04751, EC 1.3.3.6, 1.3.8.1, 1.3.8.7, 1.3.8.8). Catalysed by acyl-CoA oxidase: IWGMT90018_21810; butyryl-CoA dehydrogenase: bcd2 (IWGMT90018_45970); acyl-CoA dehydrogenase: IWGMT90018_00340, IWGMT90018_01980, acd_1, fadE1, fadE2, fadE4, IWGMT90018_15260, fadE23, IWGMT90018_22770, IWGMT90018_30840, IWGMT90018_44760, acd_3, IWGMT90018_47480, fadE13, IWGMT90018_54320, IWGMT90018_54490, IWGMT90018_60880; long-chain-acyl-CoA dehydrogenase: fadE20.
Step 22: trans-Hex-2-enoyl-CoA <=> (S)-Hydroxyhexanoyl-CoA. (S)-Hydroxyhexanoyl-CoA <=> trans-Hex-2-enoyl-CoA + H2O (R04749, EC 4.2.1.17). Catalysed by enoyl-CoA hydratase: echA17, echA12, IWGMT90018_47620, echA8; 3-hydroxyacyl-CoA dehydrogenase / enoyl-CoA hydratase / 3-hydroxybutyryl-CoA epimerase: fadB.
Step 23: (S)-Hydroxyhexanoyl-CoA <=> 3-Oxohexanoyl-CoA. (S)-Hydroxyhexanoyl-CoA + NAD+ <=> 3-Oxohexanoyl-CoA + NADH + H+ (R04748, EC 1.1.1.35). Catalysed by 3-hydroxyacyl-CoA dehydrogenase / enoyl-CoA hydratase / 3-hydroxybutyryl-CoA epimerase: fadB.
Step 24: 3-Oxohexanoyl-CoA <=> Butanoyl-CoA + Acetyl-CoA. Acetyl-CoA + Butanoyl-CoA <=> CoA + 3-Oxohexanoyl-CoA (R01177, EC 2.3.1.16, 2.3.1.9). Catalysed by acetyl-CoA C-acetyltransferase: fadA2 (IWGMT90018_05220), IWGMT90018_09360, IWGMT90018_29860, IWGMT90018_41950, IWGMT90018_42220, fadA4 (IWGMT90018_42520), atoB_1 (IWGMT90018_43630), IWGMT90018_47330, IWGMT90018_47350, fadA3 (IWGMT90018_50610), IWGMT90018_52410, atoB_2 (IWGMT90018_52900), IWGMT90018_53020, fadA (IWGMT90018_53640), ltp3 (IWGMT90018_56820), IWGMT90018_57190, fadA6 (IWGMT90018_57320); acetyl-CoA acyltransferase: ltp1_1, ltp1_2, IWGMT90018_46430, IWGMT90018_49380, IWGMT90018_54480, IWGMT90018_62320.
Step 25: Butanoyl-CoA <=> Crotonoyl-CoA. Butanoyl-CoA + FAD <=> FADH2 + Crotonoyl-CoA (R01175, EC 1.3.3.6, 1.3.8.1, 1.3.8.7). Catalysed by acyl-CoA oxidase: IWGMT90018_21810; butyryl-CoA dehydrogenase: bcd2; acyl-CoA dehydrogenase: IWGMT90018_00340, IWGMT90018_01980, acd_1, fadE1, fadE2, fadE4, IWGMT90018_15260, fadE23, IWGMT90018_22770, IWGMT90018_30840, IWGMT90018_44760, acd_3, IWGMT90018_47480, fadE13, IWGMT90018_54320, IWGMT90018_54490, IWGMT90018_60880.
Step 26: Crotonoyl-CoA <=> (S)-3-Hydroxybutanoyl-CoA. (S)-3-Hydroxybutanoyl-CoA <=> Crotonoyl-CoA + H2O (R03026, EC 4.2.1.17). Catalysed by enoyl-CoA hydratase: echA17, echA12, IWGMT90018_47620, echA8; 3-hydroxyacyl-CoA dehydrogenase / enoyl-CoA hydratase / 3-hydroxybutyryl-CoA epimerase: fadB.
Step 27: (S)-3-Hydroxybutanoyl-CoA <=> Acetoacetyl-CoA. (S)-3-Hydroxybutanoyl-CoA + NAD+ <=> Acetoacetyl-CoA + NADH + H+ (R01975, EC 1.1.1.35). Catalysed by 3-hydroxyacyl-CoA dehydrogenase / enoyl-CoA hydratase / 3-hydroxybutyryl-CoA epimerase: fadB.
Step 28: Acetoacetyl-CoA <=> Acetyl-CoA. 2 Acetyl-CoA <=> CoA + Acetoacetyl-CoA (R00238, EC 2.3.1.16, 2.3.1.9). Catalysed by acetyl-CoA C-acetyltransferase: fadA2, IWGMT90018_09360, IWGMT90018_29860, IWGMT90018_41950, IWGMT90018_42220, fadA4, atoB_1, IWGMT90018_47330, IWGMT90018_47350, fadA3, IWGMT90018_52410, atoB_2, IWGMT90018_53020, fadA, ltp3, IWGMT90018_57190, fadA6; acetyl-CoA acyltransferase: ltp1_1, ltp1_2, IWGMT90018_46430, IWGMT90018_49380, IWGMT90018_54480, IWGMT90018_62320.

[Reaction sequence 3]
Step 1: Acetyl-CoA + Oxaloacetate <=> Citrate. Citrate + CoA <=> Acetyl-CoA + H2O + Oxaloacetate (R00351, EC 2.3.3.1). Catalysed by citrate synthase: IWGMT90018_49620, gltA2 (IWGMT90018_53220), citA (IWGMT90018_53300).
Step 2: Citrate <=> Isocitrate. Citrate <=> cis-Aconitate + H2O (R01325, EC 4.2.1.3). Catalysed by aconitate hydratase: acn (IWGMT90018_34950). Then: Isocitrate <=> cis-Aconitate + H2O (R01900, EC 4.2.1.3). Catalysed by aconitate hydratase: acn. Alternatively: Citrate <=> Isocitrate (R01324, EC 4.2.1.3). Catalysed by aconitate hydratase: acn.
Step 3: Isocitrate <=> 2-Oxoglutarate. Isocitrate + NADP+ <=> Oxalosuccinate + NADPH + H+ (R01899, EC 1.1.1.42). Catalysed by isocitrate dehydrogenase: IWGMT90018_02330. Then: Oxalosuccinate <=> 2-Oxoglutarate + CO2 (R00268, EC 1.1.1.42). Catalysed by isocitrate dehydrogenase: IWGMT90018_02330. Alternatively: Isocitrate + NADP+ <=> 2-Oxoglutarate + CO2 + NADPH + H+ (R00267, EC 1.1.1.42). Catalysed by isocitrate dehydrogenase: IWGMT90018_02330.
Step 4: 2-Oxoglutarate + Enzyme N6-(lipoyl)lysine => [Dihydrolipoyllysine-residue succinyltransferase] S-succinyldihydrolipoyllysine. 2-Oxoglutarate + Thiamin diphosphate <=> 3-Carboxy-1-hydroxypropyl-ThPP + CO2 (R00621, EC 1.2.4.2). Catalysed by multifunctional 2-oxoglutarate metabolism enzyme: IWGMT90018_48130. Then: 3-Carboxy-1-hydroxypropyl-ThPP + Enzyme N6-(lipoyl)lysine <=> [Dihydrolipoyllysine-residue succinyltransferase] S-succinyldihydrolipoyllysine + Thiamin diphosphate (R03316, EC 1.2.4.2). Catalysed by multifunctional 2-oxoglutarate metabolism enzyme: IWGMT90018_48130. Alternatively: 2-Oxoglutarate + Enzyme N6-(lipoyl)lysine <=> [Dihydrolipoyllysine-residue succinyltransferase] S-succinyldihydrolipoyllysine + CO2 (R01700, EC 1.2.4.2). Catalysed by multifunctional 2-oxoglutarate metabolism enzyme: IWGMT90018_48130.
Step 5: [Dihydrolipoyllysine-residue succinyltransferase] S-succinyldihydrolipoyllysine => Succinyl-CoA + Enzyme N6-(dihydrolipoyl)lysine. Succinyl-CoA + Enzyme N6-(dihydrolipoyl)lysine <=> CoA + [Dihydrolipoyllysine-residue succinyltransferase] S-succinyldihydrolipoyllysine (R02570, EC 2.3.1.61). Catalysed by multifunctional 2-oxoglutarate metabolism enzyme: IWGMT90018_48130.
Step 6: Enzyme N6-(dihydrolipoyl)lysine <=> Enzyme N6-(lipoyl)lysine. Enzyme N6-(dihydrolipoyl)lysine + NAD+ <=> Enzyme N6-(lipoyl)lysine + NADH + H+ (R07618, EC 1.8.1.4). Catalysed by dihydrolipoyl dehydrogenase: lpdC (IWGMT90018_07890).
- Alternative to steps 4-5: 2-Oxoglutarate <=> Succinyl-CoA. 2 Reduced ferredoxin + Succinyl-CoA + CO2 + 2 H+ <=> 2 Oxidized ferredoxin + 2-Oxoglutarate + CoA (R01197, EC 1.2.7.11, 1.2.7.3). Catalysed by 2-oxoglutarate/2-oxoacid ferredoxin oxidoreductase subunit alpha: IWGMT90018_20260; 2-oxoglutarate/2-oxoacid ferredoxin oxidoreductase subunit beta: IWGMT90018_20270.
Step 7: Succinyl-CoA <=> Succinate. ATP + Succinate + CoA <=> ADP + Orthophosphate + Succinyl-CoA (R00405, EC 6.2.1.5). Catalysed by succinyl-CoA synthetase alpha subunit: sucD (IWGMT90018_52470); succinyl-CoA synthetase beta subunit: sucC (IWGMT90018_52480).
Step 8: Succinate <=> Fumarate. Quinone + Succinate <=> Hydroquinone + Fumarate (R02164, EC 1.3.5.1). Catalysed by succinate dehydrogenase flavoprotein subunit: IWGMT90018_05290, sdhA (IWGMT90018_12480); succinate dehydrogenase iron-sulfur subunit: IWGMT90018_05270, sdhB (IWGMT90018_12470); succinate dehydrogenase cytochrome b subunit: sdhC (IWGMT90018_12500); succinate dehydrogenase membrane anchor subunit: sdhD (IWGMT90018_12490).
Step 9: Fumarate <=> (S)-Malate. (S)-Malate <=> Fumarate + H2O (R01082, EC 4.2.1.2). Catalysed by fumarate hydratase, class II: fumC (IWGMT90018_50280).
Step 10: (S)-Malate <=> Oxaloacetate. (S)-Malate + NAD+ <=> Oxaloacetate + NADH + H+ (R00342, EC 1.1.1.37). Catalysed by malate dehydrogenase: mdh (IWGMT90018_48180). Alternatively: (S)-Malate + Quinone <=> Oxaloacetate + Hydroquinone (R00361, EC 1.1.5.4). Catalysed by malate dehydrogenase (quinone): mqo (IWGMT90018_39470).

[Reaction sequence 4]
Step 1: 5-Phospho-alpha-D-ribose 1-diphosphate + L-Glutamine <=> 5-Phosphoribosylamine. 5-Phosphoribosylamine + Diphosphate + L-Glutamate <=> L-Glutamine + 5-Phospho-alpha-D-ribose 1-diphosphate + H2O (R01072, EC 2.4.2.14). Catalysed by amidophosphoribosyltransferase: purF (IWGMT90018_55590).
Step 2: 5-Phosphoribosylamine <=> 5'-Phosphoribosylglycinamide. ATP + 5-Phosphoribosylamine + Glycine <=> ADP + Orthophosphate + 5'-Phosphoribosylglycinamide (R04144, EC 6.3.4.13). Catalysed by phosphoribosylamine---glycine ligase: purD (IWGMT90018_55980).
Step 3: 5'-Phosphoribosylglycinamide <=> 5'-Phosphoribosyl-N-formylglycinamide. 10-Formyltetrahydrofolate + 5'-Phosphoribosylglycinamide <=> Tetrahydrofolate + 5'-Phosphoribosyl-N-formylglycinamide (R04325, EC 2.1.2.2). Catalysed by phosphoribosylglycinamide formyltransferase 1: purN (IWGMT90018_52360). Alternatively: Formate + ATP + 5'-Phosphoribosylglycinamide <=> ADP + Orthophosphate + 5'-Phosphoribosyl-N-formylglycinamide (R06974, EC 6.3.1.21). Catalysed by phosphoribosylglycinamide formyltransferase 2: IWGMT90018_06860.
Step 4: 5'-Phosphoribosyl-N-formylglycinamide <=> 2-(Formamido)-N1-(5'-phosphoribosyl)acetamidine. ATP + 5'-Phosphoribosyl-N-formylglycinamide + L-Glutamine + H2O <=> ADP + Orthophosphate + 2-(Formamido)-N1-(5'-phosphoribosyl)acetamidine + L-Glutamate (R04463, EC 6.3.5.3). Catalysed by phosphoribosylformylglycinamidine synthase subunit PurS: purS (IWGMT90018_55770); phosphoribosylformylglycinamidine synthase subunit PurQ / glutaminase: purQ (IWGMT90018_55760); phosphoribosylformylglycinamidine synthase subunit PurL: purL (IWGMT90018_55650).
Step 5: 2-(Formamido)-N1-(5'-phosphoribosyl)acetamidine <=> Aminoimidazole ribotide. ATP + 2-(Formamido)-N1-(5'-phosphoribosyl)acetamidine <=> ADP + Orthophosphate + Aminoimidazole ribotide (R04208, EC 6.3.3.1). Catalysed by phosphoribosylformylglycinamidine cyclo-ligase: purM (IWGMT90018_55580).
Step 6: Aminoimidazole ribotide <=> 5-Carboxyamino-1-(5-phospho-D-ribosyl)imidazole. ATP + Aminoimidazole ribotide + HCO3- <=> ADP + Orthophosphate + 5-Carboxyamino-1-(5-phospho-D-ribosyl)imidazole (R07404, EC 6.3.4.18). Catalysed by 5-(carboxyamino)imidazole ribonucleotide synthase: purK (IWGMT90018_13000).
Step 7: 5-Carboxyamino-1-(5-phospho-D-ribosyl)imidazole <=> 1-(5-Phospho-D-ribosyl)-5-amino-4-imidazolecarboxylate (R07405, EC 5.4.99.18). Catalysed by 5-(carboxyamino)imidazole ribonucleotide mutase: purE (IWGMT90018_13010).
Step 8: 1-(5-Phospho-D-ribosyl)-5-amino-4-imidazolecarboxylate <=> 1-(5'-Phosphoribosyl)-5-amino-4-(N-succinocarboxamide)-imidazole. ATP + 1-(5-Phospho-D-ribosyl)-5-amino-4-imidazolecarboxylate + L-Aspartate <=> ADP + Orthophosphate + 1-(5'-Phosphoribosyl)-5-amino-4-(N-succinocarboxamide)-imidazole (R04591, EC 6.3.2.6). Catalysed by phosphoribosylaminoimidazole-succinocarboxamide synthase: purC (IWGMT90018_55880).
Step 9: 1-(5'-Phosphoribosyl)-5-amino-4-(N-succinocarboxamide)-imidazole <=> 1-(5'-Phosphoribosyl)-5-amino-4-imidazolecarboxamide. 1-(5'-Phosphoribosyl)-5-amino-4-(N-succinocarboxamide)-imidazole <=> Fumarate + 1-(5'-Phosphoribosyl)-5-amino-4-imidazolecarboxamide (R04559, EC 4.3.2.2). Catalysed by adenylosuccinate lyase: purB (IWGMT90018_55920).
Step 10: 1-(5'-Phosphoribosyl)-5-amino-4-imidazolecarboxamide <=> 1-(5'-Phosphoribosyl)-5-formamido-4-imidazolecarboxamide. 10-Formyltetrahydrofolate + 1-(5'-Phosphoribosyl)-5-amino-4-imidazolecarboxamide <=> Tetrahydrofolate + 1-(5'-Phosphoribosyl)-5-formamido-4-imidazolecarboxamide (R04560, EC 2.1.2.3). Catalysed by phosphoribosylaminoimidazolecarboxamide formyltransferase / IMP cyclohydrolase: purH (IWGMT90018_52350).
Step 11: 1-(5'-Phosphoribosyl)-5-formamido-4-imidazolecarboxamide <=> IMP. IMP + H2O <=> 1-(5'-Phosphoribosyl)-5-formamido-4-imidazolecarboxamide (R01127, EC 3.5.4.10). Catalysed by phosphoribosylaminoimidazolecarboxamide formyltransferase / IMP cyclohydrolase: purH.

[Reaction sequence 5]
Step 1: beta-D-Glucose 6-phosphate <=> D-Glucono-1,5-lactone 6-phosphate. beta-D-Glucose 6-phosphate + NADP+ <=> D-Glucono-1,5-lactone 6-phosphate + NADPH + H+ (R02736, EC 1.1.1.363, 1.1.1.49). Catalysed by glucose-6-phosphate 1-dehydrogenase: zwf (IWGMT90018_28580), zwf2 (IWGMT90018_35270). Alternatively: beta-D-Glucose 6-phosphate + NAD+ <=> D-Glucono-1,5-lactone 6-phosphate + NADH + H+ (R10907, EC 1.1.1.363). Catalysed by glucose-6-phosphate 1-dehydrogenase: zwf, zwf2.
Step 2: D-Glucono-1,5-lactone 6-phosphate <=> 6-Phospho-D-gluconate. D-Glucono-1,5-lactone 6-phosphate + H2O <=> 6-Phospho-D-gluconate (R02035, EC 3.1.1.31). Catalysed by 6-phosphogluconolactonase: pgl (IWGMT90018_35290).
Step 3: 6-Phospho-D-gluconate <=> D-Ribulose 5-phosphate. 6-Phospho-D-gluconate + NADP+ <=> D-Ribulose 5-phosphate + CO2 + NADPH + H+ (R01528, EC 1.1.1.44). Catalysed by 6-phosphogluconate dehydrogenase: gnd (IWGMT90018_30080), gnd2 (IWGMT90018_49810). Alternatively: 6-Phospho-D-gluconate + NAD+ <=> D-Ribulose 5-phosphate + CO2 + NADH + H+ (R10221, EC 1.1.1.343). Catalysed by 6-phosphogluconate dehydrogenase: gnd, gnd2.
Step 4: D-Ribulose 5-phosphate <=> D-Xylulose 5-phosphate (R01529, EC 5.1.3.1). Catalysed by ribulose-phosphate 3-epimerase: rpe (IWGMT90018_35640).
Step 5: From the product of step 3: D-Ribulose 5-phosphate <=> D-Ribose 5-phosphate. D-Ribose 5-phosphate <=> D-Ribulose 5-phosphate (R01056, EC 5.3.1.6). Catalysed by ribose 5-phosphate isomerase B: rpiB (IWGMT90018_20180).
Step 6: D-Ribose 5-phosphate + D-Xylulose 5-phosphate <=> Sedoheptulose 7-phosphate + D-Glyceraldehyde 3-phosphate. Sedoheptulose 7-phosphate + D-Glyceraldehyde 3-phosphate <=> D-Ribose 5-phosphate + D-Xylulose 5-phosphate (R01641, EC 2.2.1.1). Catalysed by transketolase: tkt (IWGMT90018_35250).
Step 7: Sedoheptulose 7-phosphate + D-Glyceraldehyde 3-phosphate <=> D-Erythrose 4-phosphate + D-Fructose 6-phosphate (R08575, EC 2.2.1.2). Catalysed by transaldolase: tal (IWGMT90018_35260).
Step 8: D-Erythrose 4-phosphate + D-Xylulose 5-phosphate <=> D-Fructose 6-phosphate + D-Glyceraldehyde 3-phosphate. D-Fructose 6-phosphate + D-Glyceraldehyde 3-phosphate <=> D-Erythrose 4-phosphate + D-Xylulose 5-phosphate (R01067, EC 2.2.1.1). Catalysed by transketolase: tkt.
Step 9: D-Fructose 6-phosphate <=> alpha-D-Glucose 6-phosphate. alpha-D-Glucose 6-phosphate <=> D-Fructose 6-phosphate (R13199, EC 5.3.1.9). Catalysed by glucose-6-phosphate isomerase: pgi (IWGMT90018_52550).
Step 10: alpha-D-Glucose 6-phosphate <=> beta-D-Glucose 6-phosphate (R02739, EC 5.3.1.9). Catalysed by glucose-6-phosphate isomerase: pgi.

[Reaction sequence 6]
Step 1: Pyruvate <=> (S)-2-Acetolactate. (S)-2-Acetolactate + CO2 <=> 2 Pyruvate (R00226, EC 2.2.1.6). Catalysed by acetolactate synthase I/II/III large subunit: IWGMT90018_05080, ilvB (IWGMT90018_18480), ilvB-1 (IWGMT90018_34500), ilvX (IWGMT90018_56660); acetolactate synthase I/III small subunit: ilvH (IWGMT90018_18490).
Step 2: (S)-2-Acetolactate <=> 3-Hydroxy-3-methyl-2-oxobutanoic acid (R05071, EC 1.1.1.86). Catalysed by ketol-acid reductoisomerase: ilvC (IWGMT90018_18500).
Step 3: 3-Hydroxy-3-methyl-2-oxobutanoic acid => (R)-2,3-Dihydroxy-3-methylbutanoate. (R)-2,3-Dihydroxy-3-methylbutanoate + NADP+ <=> 3-Hydroxy-3-methyl-2-oxobutanoic acid + NADPH + H+ (R04440, EC 1.1.1.86). Catalysed by ketol-acid reductoisomerase: ilvC.
- Alternative to steps 2-3: (S)-2-Acetolactate => (R)-2,3-Dihydroxy-3-methylbutanoate. (R)-2,3-Dihydroxy-3-methylbutanoate + NADP+ <=> (S)-2-Acetolactate + NADPH + H+ (R04439, EC 1.1.1.86). Catalysed by ketol-acid reductoisomerase: ilvC.
Step 4: (R)-2,3-Dihydroxy-3-methylbutanoate <=> 3-Methyl-2-oxobutanoic acid. (R)-2,3-Dihydroxy-3-methylbutanoate <=> 3-Methyl-2-oxobutanoic acid + H2O (R04441, EC 4.2.1.9). Catalysed by dihydroxy-acid dehydratase: ilvD (IWGMT90018_04420).
Step 5: 3-Methyl-2-oxobutanoic acid <=> L-Valine. L-Valine + 2-Oxoglutarate <=> 3-Methyl-2-oxobutanoic acid + L-Glutamate (R01214, EC 2.6.1.42). Catalysed by branched-chain amino acid aminotransferase: ilvE (IWGMT90018_24750).

This pathway is Metabolic pathways - Mycobacterium kiyosense.
KEGG pathway mky01100
Class: Pathway map
